Primary bile acid biosynthesis in Lentilactobacillus parabuchneri
Subsystem of Lactobacillus parabuchneri strain FAM21809 (Tjmoutinho/Lactobacillus), a genome-scale metabolic model of Lentilactobacillus parabuchneri. It holds 8 reactions and 7 genes.
The model file names no subsystems; reactions are grouped by the subsystem or pathway that their identifiers have in BiGG, VMH, KEGG or MetaCyc, so a group may be only a fragment of its pathway.

1. chenodeoxycholoyltaurine amidohydrolase, EC 3.5.1.24, 3.5.1.74
   H2O + Taurochenodeoxycholate <-> Taurine + Chenodiol  (cytosol)
   Genes: 152331_._26_._peg_._160 or 152331_._26_._peg_._2393

2. Taurocholate amidohydrolase, EC 3.5.1.24
   H2O + Taurocholate <-> Taurine + Cholate  (cytosol)
   Genes: 152331_._26_._peg_._160 or 152331_._26_._peg_._2393

3. Glycocholate amidohydrolase, EC 3.5.1.24
   H2O + Glycocholate <-> Glycine + Cholate  (cytosol)
   Genes: 152331_._26_._peg_._160 or 152331_._26_._peg_._2393

4. Glycochenodeoxycholate amidohydrolase, EC 3.5.1.24
   H2O + Glycochenodeoxycholate <-> Glycine + Chenodiol  (cytosol)
   Genes: 152331_._26_._peg_._160 or 152331_._26_._peg_._2393

5. 3alpha,7alpha,12alpha-trihydroxy-5beta-cholanoyl-CoA:propanoyl-CoA C-acyltransferase, EC 2.3.1.176
   Propionyl-CoA + Choloyl-CoA <-> CoA + 3alpha,7alpha,12alpha-Trihydroxy-5beta-24-oxocholestanoyl-CoA  (cytosol)
   Genes: 152331_._26_._peg_._1225 or 152331_._26_._peg_._351

6. 3alpha,7alpha,12alpha,24-tetrahydroxy-5beta-cholestanoyl-CoA:NAD+ oxidoreductase, EC 1.1.1.35
   NAD + 3alpha,7alpha,12alpha,24-Tetrahydroxy-5beta-cholestanoyl-CoA <-> NADH + H+ + 3alpha,7alpha,12alpha-Trihydroxy-5beta-24-oxocholestanoyl-CoA  (cytosol)
   Genes: 152331_._26_._peg_._1081 or 152331_._26_._peg_._1888 or 152331_._26_._peg_._965

7. 3alpha,7alpha,24-trihydroxy-5beta-cholestanoyl-CoA:NAD+ oxidoreductase, EC 1.1.1.35
   NAD + 3alpha,7alpha,24-Trihydroxy-5beta-cholestanoyl-CoA <-> NADH + H+ + 3alpha,7alpha-Dihydroxy-5beta-24-oxocholestanoyl-CoA  (cytosol)
   Genes: 152331_._26_._peg_._1081 or 152331_._26_._peg_._1888 or 152331_._26_._peg_._965

8. Propanoyl-CoA:acetyl-CoA C-acyltransferase, EC 2.3.1.176
   Propionyl-CoA + Chenodeoxycholoyl-CoA <-> CoA + 3alpha,7alpha-Dihydroxy-5beta-24-oxocholestanoyl-CoA  (cytosol)
   Genes: 152331_._26_._peg_._1225 or 152331_._26_._peg_._351

Genes: 152331_._26_._peg_._160, 152331_._26_._peg_._2393, 152331_._26_._peg_._1225, 152331_._26_._peg_._351, 152331_._26_._peg_._1081, 152331_._26_._peg_._1888, 152331_._26_._peg_._965